Squalene and cholesterol synthesis in Cutibacterium acnes HL086PA1
Subsystem of AGORA2 Cutibacterium acnes HL086PA1, a genome-scale metabolic model of Cutibacterium acnes HL086PA1, version 2.01. It holds 4 reactions and 6 genes.

- (R)-5-Diphosphomevalonate + ATP => ADP + CO2 + Isopentenyl diphosphate + phosphate in the cytosol. Diphosphomevalonate Decarboxylase, Cytosol, encoded by WP_002519989.1.
- Isopentenyl diphosphate <=> Dimethylallyl diphosphate in the cytosol. Isopentenyl-Diphosphate D-Isomerase (EC 5.3.3.2), encoded by WP_002516279.1 or HMPREF9591_RS06385.
- Farnesyl diphosphate <=> alpha-Farnesene + Diphosphate in the cytosol. (2E,6E)-farnesyl-diphosphate diphosphate-lyase(alpha-farnesene-forming), encoded by HMPREF9591_RS02555 or WP_002517990.1.
- ATP + (R)-mevalonate => (R)-5-phosphonatomevalonate(3-) + ADP + H+ in the cytosol. Mevalonate Kinase (ATP) Cytosol, encoded by HMPREF9591_RS12615.